# Metabolic pathways - Mesocricetus auratus (golden hamster) (part 11 of 15)
KEGG pathway maua01100
Organism: Mesocricetus auratus (golden hamster) (Eukaryotes > Animals > Mammals > Rodents)
Genes are placed on KEGG's reference pathway by orthology. The organism may not use every step.

[Further reactions]
- Estriol <=> 16alpha-Hydroxyestrone. Estriol + NAD+ <=> 16alpha-Hydroxyestrone + NADH + H+ (R04681, EC 1.1.1.62). Catalysed by 17beta-estradiol 17-dehydrogenase: Hsd17b1; 17beta-estradiol 17-dehydrogenase / very-long-chain 3-oxoacyl-CoA reductase: Hsd17b12, 121138620; 17beta-estradiol 17-dehydrogenase / 3alpha(17beta)-hydroxysteroid dehydrogenase (NAD+): Hsd17b2; 17beta-estradiol 17-dehydrogenase / 3alpha(17beta)-hydroxysteroid dehydrogenase (NAD+) / 3-oxoacyl-[acyl-carrier protein] reductase alpha subunit: Hsd17b8; 17beta-estradiol 17-dehydrogenase / 3beta-hydroxysteroid 3-dehydrogenase: Hsd17b7.
- Estriol <=> 16alpha-Hydroxyestrone. Estriol + NADP+ <=> 16alpha-Hydroxyestrone + NADPH + H+ (R04682, EC 1.1.1.62). Catalysed by 17beta-estradiol 17-dehydrogenase: Hsd17b1; 17beta-estradiol 17-dehydrogenase / very-long-chain 3-oxoacyl-CoA reductase: Hsd17b12, 121138620; 17beta-estradiol 17-dehydrogenase / 3alpha(17beta)-hydroxysteroid dehydrogenase (NAD+): Hsd17b2; 17beta-estradiol 17-dehydrogenase / 3alpha(17beta)-hydroxysteroid dehydrogenase (NAD+) / 3-oxoacyl-[acyl-carrier protein] reductase alpha subunit: Hsd17b8; 17beta-estradiol 17-dehydrogenase / 3beta-hydroxysteroid 3-dehydrogenase: Hsd17b7.
- Estrone <=> Estradiol-17beta. Estradiol-17beta + NADP+ <=> Estrone + NADPH + H+ (R02353, EC 1.1.1.51, 1.1.1.62). Catalysed by 17beta-estradiol 17-dehydrogenase: Hsd17b1; aldo-keto reductase family 1 member C3: 101841267; 17beta-estradiol 17-dehydrogenase / very-long-chain 3-oxoacyl-CoA reductase: Hsd17b12, 121138620; 17beta-estradiol 17-dehydrogenase / 3alpha(17beta)-hydroxysteroid dehydrogenase (NAD+): Hsd17b2; 17beta-estradiol 17-dehydrogenase / 3alpha(17beta)-hydroxysteroid dehydrogenase (NAD+) / 3-oxoacyl-[acyl-carrier protein] reductase alpha subunit: Hsd17b8; 17beta-estradiol 17-dehydrogenase / 3beta-hydroxysteroid 3-dehydrogenase: Hsd17b7.
- Estrone <=> 16alpha-Hydroxyestrone. Estrone + H+ + Oxygen + NADPH <=> 16alpha-Hydroxyestrone + NADP+ + H2O (R02356, EC 1.14.14.1). Catalysed by cytochrome P450 family 3 subfamily A: 101831686, 101831958, 101832126, 101836914, 101839056.
- Thymine <=> Thymidine. Thymidine + Orthophosphate <=> Thymine + 2-Deoxy-D-ribose 1-phosphate (R01570, EC 2.4.2.4). Catalysed by thymidine phosphorylase: Tymp (101836863).
- Thymidine <=> dTMP. ATP + Thymidine <=> ADP + dTMP (R01567, EC 2.7.1.21). Catalysed by thymidine kinase: 101834759, Tk2 (101835862), Tk1 (101843393).
- dTMP <=> dTDP. dTDP + H2O <=> dTMP + Orthophosphate (R02092, EC 3.6.1.5). Catalysed by apyrase: Entpd3, Entpd8, Entpd1.
- dTDP <=> dTTP. dTTP + H2O <=> dTDP + Orthophosphate (R02095, EC 3.6.1.5). Catalysed by apyrase: Entpd3, Entpd8, Entpd1.
- dTTP <=> dTMP. dTTP + H2O <=> dTMP + Diphosphate (R11323, EC 3.6.1.9). Catalysed by ectonucleotide pyrophosphatase/phosphodiesterase family member 1/3: Enpp3, Enpp1.
- Thymidine <=> dTMP. dTMP + H2O <=> Thymidine + Orthophosphate (R01569, EC 3.1.3.5, 3.1.3.89). Catalysed by 5'-nucleotidase: Nt5c, Nt5m, 101835181, Nt5c1a, Nt5c2; 5'-deoxynucleotidase: Hddc2; 5'-nucleotidase: Nt5e.
- iGb3-Cer + UDP-N-acetyl-D-galactosamine <=> iGb4-Cer. UDP-N-acetyl-D-galactosamine + iGb3-Cer <=> UDP + iGb4-Cer (R11321, EC 2.4.1.79). Catalysed by galactosylgalactosylglucosylceramide beta-D-acetylgalactosaminyltransferase: B3galnt1.
- iGb4-Cer + UDP-N-acetyl-D-galactosamine <=> (Gal)2 (GalNAc)2 (Glc)1 (Cer)1. UDP-N-acetyl-D-galactosamine + iGb4-Cer <=> UDP + G02977 (R11322, EC 2.4.1.88). Catalysed by globoside alpha-N-acetylgalactosaminyltransferase: Gbgt1 (101832682).
- Thomsen-Friedenreich antigen <=> Sialyl T antigen. CMP-N-acetylneuraminate + Thomsen-Friedenreich antigen <=> CMP + Sialyl T antigen (R05913, EC 2.4.3.4). Catalysed by beta-galactoside alpha-2,3-sialyltransferase (sialyltransferase 4A): St3gal1 (101828923); beta-galactoside alpha-2,3-sialyltransferase (sialyltransferase 4B): St3gal2 (101836361).
- Sialyl T antigen <=> (Gal)1 (GalNAc)1 (Neu5Ac)2 (Ser/Thr)1. CMP-N-acetylneuraminate + Sialyl T antigen <=> CMP + G00027 (R05914, EC 2.4.3.3, 2.4.3.7). Catalysed by N-acetylgalactosaminide alpha-2,6-sialyltransferase (sialyltransferase 7C): St6galnac3 (110343429); N-acetylgalactosaminide alpha-2,6-sialyltransferase (sialyltransferase 7D): St6galnac4 (101833913); alpha-N-acetylgalactosaminide alpha-2,6-sialyltransferase (sialyltransferase 7A): St6galnac1 (101844730); alpha-N-acetylgalactosaminide alpha-2,6-sialyltransferase (sialyltransferase 7B): St6galnac2 (101832883).
- (GalNAc)1 (GlcNAc)1 (Ser/Thr)1 <=> (Gal)1 (GalNAc)1 (GlcNAc)1 (Ser/Thr)1. UDP-D-galactose + G00031 <=> UDP + G00032 (R07628, EC 2.4.1.-). Catalysed by beta-1,4-galactosyltransferase 5: B4galt5.
- Biotin <=> Biotinyl-5'-AMP. ATP + Biotin <=> Diphosphate + Biotinyl-5'-AMP (R01074, EC 6.3.4.10, 6.3.4.11, 6.3.4.15, 6.3.4.9). Catalysed by biotin---protein ligase: Hlcs (101825408).
- Biotinyl-5'-AMP <=> Holo-[carboxylase]. Biotinyl-5'-AMP + Apo-[carboxylase] <=> AMP + Holo-[carboxylase] (R05145, EC 6.3.4.10, 6.3.4.11, 6.3.4.15, 6.3.4.9). Catalysed by biotin---protein ligase: Hlcs.
- HCO3- <=> CO2. HCO3- + H+ <=> CO2 + H2O (R10092, EC 4.2.1.1). Catalysed by carbonic anhydrase: Ca1 (101822367), Ca3 (101822636), Ca14 (101823690), Ca5b (101824793), Ca8 (101824929), Ca6 (101830181), Ca9 (101832653), Ca7 (101837804), Ca12 (101840930), 101841816, Ca5a (101842791), Ca13 (110340335); carbonic anhydrase 2: Ca2 (101822909); carbonic anhydrase 4: Ca4 (101826722).
- Starch <=> alpha-D-Glucose. Starch + H2O <=> D-Glucose + Starch (R01790, EC 3.2.1.3). Catalysed by maltase-glucoamylase: Mgam2, Mgam.
- Starch <=> Dextrin. Starch <=> Dextrin + Maltose (R02112, EC 3.2.1.1). Catalysed by alpha-amylase: 101834678, 101835292, 110339251.
- Maltodextrin <=> Maltose. Maltodextrin + H2O <=> Maltose (R11262, EC 3.2.1.1). Catalysed by alpha-amylase: 101834678, 101835292, 110339251.
- Maltose <=> D-Glucose. Maltose + H2O <=> 2 D-Glucose (R00028, EC 3.2.1.20). Catalysed by maltase-glucoamylase: Mgam2, Mgam; lysosomal alpha-glucosidase: Gaa; neutral alpha-glucosidase C: Ganc.
- S-Adenosyl-L-homocysteine <=> S-Adenosyl-L-methionine. S-Adenosyl-L-methionine + Glycine <=> S-Adenosyl-L-homocysteine + Sarcosine (R00367, EC 2.1.1.20). Catalysed by glycine N-methyltransferase: Gnmt (101825665).
- 6-Pyruvoyltetrahydropterin <=> 6-Lactoyl-5,6,7,8-tetrahydropterin. 6-Lactoyl-5,6,7,8-tetrahydropterin + NADP+ <=> 6-Pyruvoyltetrahydropterin + NADPH + H+ (R04285, EC 1.1.1.184, 1.1.1.21). Catalysed by aldehyde reductase: Akr1b10, 101840308, 110343175; carbonyl reductase 1: 121141872, 121141873, 121141874.
- 6-Lactoyl-5,6,7,8-tetrahydropterin <=> Tetrahydrobiopterin. Tetrahydrobiopterin + NADP+ <=> 6-Lactoyl-5,6,7,8-tetrahydropterin + NADPH + H+ (R01813, EC 1.1.1.153). Catalysed by sepiapterin reductase: 101830960.
- Tetrahydrobiopterin <=> Dihydrobiopterin. Dihydrobiopterin + NADH + H+ <=> Tetrahydrobiopterin + NAD+ (R01793, EC 1.5.1.34). Catalysed by dihydropteridine reductase: Qdpr (101834876).
- 7,8-Dihydrobiopterin <=> Sepiapterin. 7,8-Dihydrobiopterin + NADP+ <=> Sepiapterin + NADPH + H+ (R02975, EC 1.1.1.153, 1.1.1.184). Catalysed by sepiapterin reductase: 101830960; carbonyl reductase 1: 121141872, 121141873, 121141874.
- Tetrahydrobiopterin <=> Dihydrobiopterin. Dihydrobiopterin + NADPH + H+ <=> Tetrahydrobiopterin + NADP+ (R01794, EC 1.5.1.34). Catalysed by dihydropteridine reductase: Qdpr.
- Tetrahydrobiopterin <=> 4a-Hydroxytetrahydrobiopterin. L-Phenylalanine + Tetrahydrobiopterin + Oxygen <=> L-Tyrosine + 4a-Hydroxytetrahydrobiopterin (R07211, EC 1.14.16.1). Catalysed by phenylalanine-4-hydroxylase: Pah.
- 4a-Hydroxytetrahydrobiopterin <=> Dihydrobiopterin. 4a-Hydroxytetrahydrobiopterin <=> Dihydrobiopterin + H2O (R04734, EC 4.2.1.96). Catalysed by 4a-hydroxytetrahydrobiopterin dehydratase: Pcbd2 (101829542), Pcbd1 (101844020).
- Tetrahydrobiopterin <=> 4a-Hydroxytetrahydrobiopterin. L-Tyrosine + Tetrahydrobiopterin + Oxygen <=> 3,4-Dihydroxy-L-phenylalanine + 4a-Hydroxytetrahydrobiopterin (R07212, EC 1.14.16.2). Catalysed by tyrosine 3-monooxygenase: Th.
- Tetrahydrobiopterin <=> 4a-Hydroxytetrahydrobiopterin. L-Tryptophan + Tetrahydrobiopterin + Oxygen <=> 5-Hydroxy-L-tryptophan + 4a-Hydroxytetrahydrobiopterin (R07213, EC 1.14.16.4). Catalysed by tryptophan 5-monooxygenase: Tph1, Tph2.
- Tetrahydrobiopterin <=> 6-(1'-Hydroxy-2'-oxopropyl)-tetrahydropterin. Tetrahydrobiopterin + NADP+ <=> 6-(1'-Hydroxy-2'-oxopropyl)-tetrahydropterin + NADPH + H+ (R11764, EC 1.1.1.21). Catalysed by aldehyde reductase: Akr1b10, 101840308, 110343175.
- 6-(1'-Hydroxy-2'-oxopropyl)-tetrahydropterin <=> 6-Pyruvoyltetrahydropterin. 6-(1'-Hydroxy-2'-oxopropyl)-tetrahydropterin + NADP+ <=> 6-Pyruvoyltetrahydropterin + NADPH + H+ (R11763, EC 1.1.1.153, 1.1.1.213). Catalysed by sepiapterin reductase: 101830960; aldo-keto reductase family 1 member C3: 101841267.
- Tetrahydrobiopterin <=> 7,8-Dihydrobiopterin. Tetrahydrobiopterin + NADP+ <=> 7,8-Dihydrobiopterin + NADPH + H+ (R11765, EC 1.5.1.3). Catalysed by dihydrofolate reductase: Dhfr.
- Naringenin <=> Naringenin 7-O-beta-D-glucoside. Naringenin 7-O-beta-D-glucoside + H2O <=> Naringenin + beta-D-Glucose (R13081, EC 3.2.1.21). Catalysed by beta-glucosidase: 101844537.
- N-Acetylneuraminate <=> N-Acetyl-D-mannosamine. N-Acetylneuraminate <=> N-Acetyl-D-mannosamine + Pyruvate (R01811, EC 4.1.3.3). Catalysed by N-acetylneuraminate lyase: Npl (101824787).
- Tyramine <=> 4-Hydroxyphenylacetaldehyde. Tyramine + H2O + Oxygen <=> 4-Hydroxyphenylacetaldehyde + Ammonia + Hydrogen peroxide (R02382, EC 1.4.3.21, 1.4.3.4). Catalysed by monoamine oxidase: Maob, Maoa; primary-amine oxidase: 101827582.
- Very-long-chain acyl-CoA <=> Very-long-chain trans-2,3-dehydroacyl-CoA. Very-long-chain acyl-CoA + NADP+ <=> Very-long-chain trans-2,3-dehydroacyl-CoA + NADPH + H+ (R10828, EC 1.3.1.93). Catalysed by very-long-chain enoyl-CoA reductase: Tecr (101826283).
- 1,3-Diaminopropane <=> 3-Aminopropanal. 1,3-Diaminopropane + Oxygen + H2O <=> 3-Aminopropanal + Ammonia + Hydrogen peroxide (R03139, EC 1.4.3.21). Catalysed by primary-amine oxidase: 101827582.
- (S)-4-Hydroxymandelonitrile <=> Dhurrin. Dhurrin + H2O <=> (S)-4-Hydroxymandelonitrile + beta-D-Glucose (R10035, EC 3.2.1.21). Catalysed by beta-glucosidase: 101844537.
- Sphinganine <=> Sphinganine 1-phosphate. ATP + Sphinganine <=> ADP + Sphinganine 1-phosphate (R02976, EC 2.7.1.91). Catalysed by sphingosine kinase: Sphk1, Sphk2.
- Sphinganine 1-phosphate <=> Ethanolamine phosphate. Sphinganine 1-phosphate <=> Ethanolamine phosphate + Hexadecanal (R02464, EC 4.1.2.27). Catalysed by sphinganine-1-phosphate aldolase: Sgpl1.
- Ethanolamine phosphate <=> Acetaldehyde. Ethanolamine phosphate + H2O <=> Acetaldehyde + Ammonia + Orthophosphate (R00748, EC 4.2.3.2). Catalysed by ethanolamine-phosphate phospho-lyase: Etnppl (101824565).
- Sphinganine <=> Dihydroceramide. Dihydroceramide + H2O <=> Fatty acid + Sphinganine (R06518, EC 3.5.1.23). Catalysed by dihydroceramidase: Acer3 (101824961); acid ceramidase: Asah1; neutral ceramidase: Asah2.
- Sphinganine <=> Sphinganine 1-phosphate. Sphinganine 1-phosphate + H2O <=> Sphinganine + Orthophosphate (R06520, EC 3.1.3.4). Catalysed by phospholipid phosphatase: Plpp1, Plpp3, Plpp2; sphingosine-1-phosphate phosphatase 1: Sgpp1 (101831227); sphingosine-1-phosphate phosphotase 2: Sgpp2 (101828898).
- Phytosphingosine <=> Phytoceramide. Phytoceramide + H2O <=> Fatty acid + Phytosphingosine (R06528, EC 3.5.1.23). Catalysed by acid ceramidase: Asah1; neutral ceramidase: Asah2.
- N-Acylsphingosine <=> Ceramide 1-phosphate. ATP + N-Acylsphingosine <=> ADP + Ceramide 1-phosphate (R01495, EC 2.7.1.138). Catalysed by ceramide kinase: Cerk (101825034).
- N-Acylsphingosine <=> Sphingosine. Acyl-CoA + Sphingosine <=> CoA + N-Acylsphingosine (R01496, EC 2.3.1.291, 2.3.1.297, 2.3.1.298, 2.3.1.299). Catalysed by sphingoid base N-stearoyltransferase: Cers1; sphingoid base N-palmitoyltransferase: Cers5, Cers6; very-long-chain ceramide synthase: Cers2, Cers4; very-long-chain ceramide synthase / ultra-long-chain ceramide synthase: Cers3.
- Sphingosine <=> Psychosine. UDP-alpha-D-galactose + Sphingosine <=> UDP + Psychosine (R01928, EC 2.4.1.47). Catalysed by ceramide galactosyltransferase: Ugt8.
- Sphingosine <=> Sphingosine 1-phosphate. Sphingosine 1-phosphate + H2O <=> Sphingosine + Orthophosphate (R06521, EC 3.1.3.4). Catalysed by phospholipid phosphatase: Plpp1, Plpp3, Plpp2; sphingosine-1-phosphate phosphatase 1: Sgpp1; sphingosine-1-phosphate phosphotase 2: Sgpp2.
- Sphingosine <=> Psychosine. Psychosine + H2O <=> D-Galactose + Sphingosine (R13179, EC 3.2.1.46). Catalysed by galactosylceramidase: Galc (101833576).
- N-Acylsphingosine <=> Glucosylceramide. Glucosylceramide + H2O <=> D-Glucose + N-Acylsphingosine (R01498, EC 3.2.1.45). Catalysed by glucosylceramidase: Gba1 (101834212); non-lysosomal glucosylceramidase: Gba2 (101831335).
- N-Acylsphingosine <=> Sphingomyelin. Sphingomyelin + H2O <=> N-Acylsphingosine + Choline phosphate (R02541, EC 3.1.4.12). Catalysed by sphingomyelin phosphodiesterase: Smpd1 (101826688); sphingomyelin phosphodiesterase 2: Smpd2 (101829343); sphingomyelin phosphodiesterase 3: Smpd3 (101835858); sphingomyelin phosphodiesterase 4: Smpd4 (101843610); ectonucleotide pyrophosphatase/phosphodiesterase family member 7: Enpp7 (101842338).
- N-Acylsphingosine <=> Galactosylceramide. Galactosylceramide + H2O <=> D-Galactose + N-Acylsphingosine (R03617, EC 3.2.1.46). Catalysed by galactosylceramidase: Galc.
- Galactosylceramide <=> GM4. Galactosylceramide + N-Acetylneuraminate <=> GM4 + H2O (R04018, EC 3.2.1.18). Catalysed by sialidase-1: Neu1 (101828873); sialidase-2/3/4: Neu3 (101822579), Neu2 (101830995), Neu4 (101831328).
- Galactosylceramide <=> Sulfatide. Sulfatide + H2O <=> Galactosylceramide + Sulfate (R04856, EC 3.1.6.8). Catalysed by arylsulfatase A: Arsa (101839260).
- N-Acylsphingosine <=> Ceramide 1-phosphate. Ceramide 1-phosphate + H2O <=> N-Acylsphingosine + Orthophosphate (R06522, EC 3.1.3.4). Catalysed by phospholipid phosphatase: Plpp1, Plpp3, Plpp2; sphingosine-1-phosphate phosphatase 1: Sgpp1; sphingosine-1-phosphate phosphotase 2: Sgpp2.
- N-Acylsphingosine <=> Sphingomyelin. N-Acylsphingosine + Phosphatidylcholine <=> Sphingomyelin + 1,2-Diacyl-sn-glycerol (R08969, EC 2.7.8.27). Catalysed by sphingomyelin synthase / ceramide phosphoethanolamine synthase / phosphatidylethanolamine phospholipase C: Sgms2 (101822420), Sgms1 (101825787).
- S-(Hydroxymethyl)glutathione <=> S-Formylglutathione. S-(Hydroxymethyl)glutathione + NAD+ <=> S-Formylglutathione + NADH + H+ (R06983, EC 1.1.1.284). Catalysed by S-(hydroxymethyl)glutathione dehydrogenase / alcohol dehydrogenase: 101844855.
- S-Formylglutathione <=> Formate. S-Formylglutathione + H2O <=> Formate + Glutathione (R00527, EC 3.1.2.12). Catalysed by S-formylglutathione hydrolase: Esd (101833499).
- (GlcNAc)2 (Man)5 (Asn)1 <=> (GlcNAc)3 (Man)5 (Asn)1. UDP-N-acetyl-D-glucosamine + G00012 <=> UDP + G00013 (R05983, EC 2.4.1.101). Catalysed by alpha-1,3-mannosyl-glycoprotein beta-1,2-N-acetylglucosaminyltransferase: 121136501, Mgat1 (121141311).
- (GalNAc)2 (GlcA)1 (S)2 <=> DWA-2. G12336 + H2O <=> DWA-2 + N-Acetylgalactosamine 4-sulfate (R07825, EC 3.2.1.35). Catalysed by hyaluronoglucosaminidase: 101822551, Hyal1, Hyal2, Hyal3, Hyal4, 101843883, Hyal5, 121132787.
- Molybdoenzyme molybdenum cofactor <=> Thio-molybdenum cofactor. Molybdoenzyme molybdenum cofactor + L-Cysteine + Reduced acceptor + H+ <=> Thio-molybdenum cofactor + L-Alanine + H2O + Acceptor (R11583, EC 2.8.1.9). Catalysed by molybdenum cofactor sulfurtransferase: Mocos (101825284).
- Dopamine <=> 3,4-Dihydroxyphenylacetaldehyde. Dopamine + H2O + Oxygen <=> 3,4-Dihydroxyphenylacetaldehyde + Ammonia + Hydrogen peroxide (R04300, EC 1.4.3.21, 1.4.3.4). Catalysed by monoamine oxidase: Maob, Maoa; primary-amine oxidase: 101827582.
- Dopamine <=> 3-Methoxytyramine. S-Adenosyl-L-methionine + Dopamine <=> S-Adenosyl-L-homocysteine + 3-Methoxytyramine (R04301, EC 2.1.1.6). Catalysed by catechol O-methyltransferase: Comt (101834384), Tomt (101842158).
- 3-Methoxytyramine <=> 3-Methoxy-4-hydroxyphenylacetaldehyde. 3-Methoxytyramine + H2O + Oxygen <=> 3-Methoxy-4-hydroxyphenylacetaldehyde + Hydrogen peroxide + Ammonia (R04890, EC 1.4.3.4). Catalysed by monoamine oxidase: Maob, Maoa.
- 3-Methoxy-4-hydroxyphenylacetaldehyde <=> Homovanillate. 3-Methoxy-4-hydroxyphenylacetaldehyde + NAD+ + H2O <=> Homovanillate + NADH + H+ (R04888, EC 1.2.1.5). Catalysed by aldehyde dehydrogenase (NAD(P)+): 101832760, Aldh3a1, Aldh3b1.
- Homovanillate <=> 3,4-Dihydroxyphenylacetate. S-Adenosyl-L-methionine + 3,4-Dihydroxyphenylacetate <=> S-Adenosyl-L-homocysteine + Homovanillate (R03304, EC 2.1.1.6). Catalysed by catechol O-methyltransferase: Comt, Tomt.
- 3-Methoxy-4-hydroxyphenylacetaldehyde <=> Homovanillate. 3-Methoxy-4-hydroxyphenylacetaldehyde + NADP+ + H2O <=> Homovanillate + NADPH + H+ (R04889, EC 1.2.1.5). Catalysed by aldehyde dehydrogenase (NAD(P)+): 101832760, Aldh3a1, Aldh3b1.
- gamma-L-Glutamyl-L-cysteine <=> 5-Oxoproline + L-Cysteine (R02743, EC 4.3.2.9). Catalysed by gamma-glutamylcyclotransferase: Ggct (101841471).
- 5-Oxoproline <=> L-Glutamate. ATP + 5-Oxoproline + 2 H2O <=> ADP + Orthophosphate + L-Glutamate (R00251, EC 3.5.2.9). Catalysed by 5-oxoprolinase (ATP-hydrolysing): Oplah (101827285).
- Propanoate <=> Propanoyl-CoA. ATP + Propanoate + CoA <=> AMP + Diphosphate + Propanoyl-CoA (R00925, EC 6.2.1.1, 6.2.1.17). Catalysed by acetyl-CoA synthetase: Acss2, Acss1; propionyl-CoA synthetase: Acss3 (101840345).
- D-Tagatose 6-phosphate <=> D-Tagatose 1,6-bisphosphate. D-Tagatose 6-phosphate + ATP <=> D-Tagatose 1,6-bisphosphate + ADP (R03236, EC 2.7.1.11). Catalysed by 6-phosphofructokinase 1: Pfkm, Pfkl, Pfkp.
- D-Tagatose 6-phosphate <=> D-Tagatose 1,6-bisphosphate. CTP + D-Tagatose 6-phosphate <=> CDP + D-Tagatose 1,6-bisphosphate (R03237, EC 2.7.1.11). Catalysed by 6-phosphofructokinase 1: Pfkm, Pfkl, Pfkp.
- D-Tagatose 6-phosphate <=> D-Tagatose 1,6-bisphosphate. UTP + D-Tagatose 6-phosphate <=> UDP + D-Tagatose 1,6-bisphosphate (R03238, EC 2.7.1.11). Catalysed by 6-phosphofructokinase 1: Pfkm, Pfkl, Pfkp.
- D-Tagatose 6-phosphate <=> D-Tagatose 1,6-bisphosphate. ITP + D-Tagatose 6-phosphate <=> IDP + D-Tagatose 1,6-bisphosphate (R03239, EC 2.7.1.11). Catalysed by 6-phosphofructokinase 1: Pfkm, Pfkl, Pfkp.
- D-myo-Inositol 1,4,5-trisphosphate <=> 1D-myo-Inositol 1,4-bisphosphate. D-myo-Inositol 1,4,5-trisphosphate + H2O <=> 1D-myo-Inositol 1,4-bisphosphate + Orthophosphate (R03394, EC 3.1.3.56). Catalysed by inositol polyphosphate 5-phosphatase INPP5A: Inpp5a; inositol polyphosphate 5-phosphatase INPP5J/K: Inpp5k, Inpp5j.
- 1D-myo-Inositol 1,4-bisphosphate <=> myo-Inositol 4-phosphate. 1D-myo-Inositol 1,4-bisphosphate + H2O <=> myo-Inositol 4-phosphate + Orthophosphate (R03393, EC 3.1.3.57). Catalysed by inositol polyphosphate 1-phosphatase: Inpp1.
- myo-Inositol 4-phosphate <=> myo-Inositol. myo-Inositol 4-phosphate + H2O <=> myo-Inositol + Orthophosphate (R01186, EC 3.1.3.25). Catalysed by myo-inositol-1(or 4)-monophosphatase: Impa2, Impa1.
- D-myo-Inositol 1,4,5-trisphosphate <=> 1D-myo-Inositol 1,3,4,5-tetrakisphosphate. 1D-myo-Inositol 1,3,4,5-tetrakisphosphate + H2O <=> D-myo-Inositol 1,4,5-trisphosphate + Orthophosphate (R03434, EC 3.1.3.62). Catalysed by multiple inositol-polyphosphate phosphatase / 2,3-bisphosphoglycerate 3-phosphatase: Minpp1.
- 1D-myo-Inositol 1,3,4,5-tetrakisphosphate <=> 1D-myo-Inositol 1,3,4-trisphosphate. ATP + 1D-myo-Inositol 1,3,4-trisphosphate <=> ADP + 1D-myo-Inositol 1,3,4,5-tetrakisphosphate (R03428, EC 2.7.1.159). Catalysed by inositol-1,3,4-trisphosphate 5/6-kinase / inositol-tetrakisphosphate 1-kinase: Itpk1.
- D-myo-Inositol 1,4,5-trisphosphate <=> 1D-myo-Inositol 1,4,5,6-tetrakisphosphate. ATP + D-myo-Inositol 1,4,5-trisphosphate <=> ADP + 1D-myo-Inositol 1,4,5,6-tetrakisphosphate (R05800, EC 2.7.1.151). Catalysed by inositol-polyphosphate multikinase: Ipmk.
- 1D-myo-Inositol 1,4,5,6-tetrakisphosphate <=> 1D-myo-Inositol 1,3,4,5,6-pentakisphosphate. ATP + 1D-myo-Inositol 1,4,5,6-tetrakisphosphate <=> ADP + 1D-myo-Inositol 1,3,4,5,6-pentakisphosphate (R05801, EC 2.7.1.151). Catalysed by inositol-polyphosphate multikinase: Ipmk.
- Putrescine <=> 4-Aminobutyraldehyde. Putrescine + Oxygen + H2O <=> 4-Aminobutyraldehyde + Ammonia + Hydrogen peroxide (R01151, EC 1.4.3.22). Catalysed by diamine oxidase: 121138472.
- 4-Aminobutyraldehyde <=> 4-Aminobutanoate. 4-Aminobutyraldehyde + NADP+ + H2O <=> 4-Aminobutanoate + NADPH + H+ (R01986, EC 1.2.1.3). Catalysed by aldehyde dehydrogenase (NAD+): Aldh3a2, Aldh2, Aldh1b1; aldehyde dehydrogenase family 9 member A1: Aldh9a1; aldehyde dehydrogenase family 7 member A1: Aldh7a1.
- 4-Aminobutyraldehyde <=> 4-Aminobutanoate. 4-Aminobutyraldehyde + NAD+ + H2O <=> 4-Aminobutanoate + NADH + H+ (R02549, EC 1.2.1.3). Catalysed by aldehyde dehydrogenase (NAD+): Aldh3a2, Aldh2, Aldh1b1; aldehyde dehydrogenase family 9 member A1: Aldh9a1; aldehyde dehydrogenase family 7 member A1: Aldh7a1.
- N-Methylputrescine <=> 1-Methylpyrrolinium. N-Methylputrescine + Oxygen + H+ <=> 1-Methylpyrrolinium + Hydrogen peroxide + Ammonia (R04027, EC 1.4.3.21). Catalysed by primary-amine oxidase: 101827582.
- Putrescine <=> N-Acetylputrescine. Acetyl-CoA + Putrescine <=> CoA + N-Acetylputrescine (R01154, EC 2.3.1.57). Catalysed by diamine N-acetyltransferase: Sat1 (101832296), Sat2 (101833394).
- Spermidine <=> Spermine. S-Adenosylmethioninamine + Spermidine <=> 5'-Methylthioadenosine + Spermine (R02869, EC 2.5.1.22). Catalysed by spermine synthase: Sms (101834283), 121138094.
- 5-Hydroxy-L-tryptophan <=> 5-Hydroxy-N-formylkynurenine. 5-Hydroxy-L-tryptophan + Oxygen <=> 5-Hydroxy-N-formylkynurenine (R02702, EC 1.13.11.52). Catalysed by indoleamine 2,3-dioxygenase: Ido2, Ido1.
- 5-Hydroxy-N-formylkynurenine <=> 5-Hydroxykynurenine. 5-Hydroxy-N-formylkynurenine + H2O <=> 5-Hydroxykynurenine + Formate (R04911, EC 3.5.1.9). Catalysed by arylformamidase: Afmid.
- L-Noradrenaline <=> 3,4-Dihydroxymandelaldehyde. L-Noradrenaline + H2O + Oxygen <=> 3,4-Dihydroxymandelaldehyde + Ammonia + Hydrogen peroxide (R02532, EC 1.4.3.4). Catalysed by monoamine oxidase: Maob, Maoa.
- 3,4-Dihydroxymandelaldehyde <=> L-Adrenaline. L-Adrenaline + H2O + Oxygen <=> 3,4-Dihydroxymandelaldehyde + Methylamine + Hydrogen peroxide (R02919, EC 1.4.3.4). Catalysed by monoamine oxidase: Maob, Maoa.
- L-Adrenaline <=> L-Metanephrine. S-Adenosyl-L-methionine + L-Adrenaline <=> S-Adenosyl-L-homocysteine + L-Metanephrine (R02920, EC 2.1.1.6). Catalysed by catechol O-methyltransferase: Comt, Tomt.
- L-Metanephrine <=> 3-Methoxy-4-hydroxyphenylglycolaldehyde. L-Metanephrine + H2O + Oxygen <=> 3-Methoxy-4-hydroxyphenylglycolaldehyde + Hydrogen peroxide + Methylamine (R04894, EC 1.4.3.4). Catalysed by monoamine oxidase: Maob, Maoa.
- 3-Methoxy-4-hydroxyphenylglycolaldehyde <=> 3-Methoxy-4-hydroxymandelate. 3-Methoxy-4-hydroxyphenylglycolaldehyde + NAD+ + H2O <=> 3-Methoxy-4-hydroxymandelate + NADH + H+ (R04891, EC 1.2.1.5). Catalysed by aldehyde dehydrogenase (NAD(P)+): 101832760, Aldh3a1, Aldh3b1.
- 3-Methoxy-4-hydroxyphenylglycolaldehyde <=> 3-Methoxy-4-hydroxymandelate. 3-Methoxy-4-hydroxyphenylglycolaldehyde + NADP+ + H2O <=> 3-Methoxy-4-hydroxymandelate + NADPH + H+ (R04892, EC 1.2.1.5). Catalysed by aldehyde dehydrogenase (NAD(P)+): 101832760, Aldh3a1, Aldh3b1.
- 3,4-Dihydroxymandelaldehyde <=> 3,4-Dihydroxyphenylethyleneglycol. 3,4-Dihydroxyphenylethyleneglycol + NAD+ <=> 3,4-Dihydroxymandelaldehyde + NADH + H+ (R04880, EC 1.1.1.1). Catalysed by S-(hydroxymethyl)glutathione dehydrogenase / alcohol dehydrogenase: 101844855; alcohol dehydrogenase 1/7: 101822784, 101823051, 121142314, 121142315, Adh7; alcohol dehydrogenase 6: 101822511; alcohol dehydrogenase 4: 101836391.
- 3,4-Dihydroxyphenylethyleneglycol <=> 3-Methoxy-4-hydroxyphenylethyleneglycol. S-Adenosyl-L-methionine + 3,4-Dihydroxyphenylethyleneglycol <=> S-Adenosyl-L-homocysteine + 3-Methoxy-4-hydroxyphenylethyleneglycol (R04881, EC 2.1.1.6). Catalysed by catechol O-methyltransferase: Comt, Tomt.
- 3,4-Dihydroxymandelaldehyde <=> 3,4-Dihydroxymandelate. 3,4-Dihydroxymandelaldehyde + NAD+ + H2O <=> 3,4-Dihydroxymandelate + NADH + H+ (R04882, EC 1.2.1.5). Catalysed by aldehyde dehydrogenase (NAD(P)+): 101832760, Aldh3a1, Aldh3b1.
- 3,4-Dihydroxymandelate <=> 3-Methoxy-4-hydroxymandelate. S-Adenosyl-L-methionine + 3,4-Dihydroxymandelate <=> S-Adenosyl-L-homocysteine + 3-Methoxy-4-hydroxymandelate (R04887, EC 2.1.1.6). Catalysed by catechol O-methyltransferase: Comt, Tomt.
- 3,4-Dihydroxymandelaldehyde <=> 3,4-Dihydroxymandelate. 3,4-Dihydroxymandelaldehyde + NADP+ + H2O <=> 3,4-Dihydroxymandelate + NADPH + H+ (R04883, EC 1.2.1.5). Catalysed by aldehyde dehydrogenase (NAD(P)+): 101832760, Aldh3a1, Aldh3b1.
- L-Noradrenaline <=> L-Normetanephrine. S-Adenosyl-L-methionine + L-Noradrenaline <=> S-Adenosyl-L-homocysteine + L-Normetanephrine (R02534, EC 2.1.1.6). Catalysed by catechol O-methyltransferase: Comt, Tomt.
- L-Normetanephrine <=> 3-Methoxy-4-hydroxyphenylglycolaldehyde. L-Normetanephrine + H2O + Oxygen <=> 3-Methoxy-4-hydroxyphenylglycolaldehyde + Ammonia + Hydrogen peroxide (R04893, EC 1.4.3.4). Catalysed by monoamine oxidase: Maob, Maoa.
- L-Glutamate 5-semialdehyde <=> L-Glutamate. L-Glutamate 5-semialdehyde + NAD+ + H2O <=> L-Glutamate + NADH + H+ (R00245, EC 1.2.1.88). Catalysed by 1-pyrroline-5-carboxylate dehydrogenase: Aldh4a1.
- 3'-Phosphoadenylyl sulfate <=> Adenylyl sulfate. 3'-Phosphoadenylyl sulfate + H2O <=> Adenylyl sulfate + Orthophosphate (R00508, EC 3.1.3.7). Catalysed by 3'(2'), 5'-bisphosphate nucleotidase: Bpnt1 (101836393); Golgi-resident PAP phosphatase: Bpnt2 (101823882).
- D-Galactose <=> Galactitol. D-Galactose + NADH + H+ <=> Galactitol + NAD+ (R01093, EC 1.1.1.21). Catalysed by aldehyde reductase: Akr1b10, 101840308, 110343175.
- D-Galactose <=> Galactitol. D-Galactose + NADPH + H+ <=> Galactitol + NADP+ (R01095, EC 1.1.1.21). Catalysed by aldehyde reductase: Akr1b10, 101840308, 110343175.
- UDP-alpha-D-galactose <=> Lactose. UDP-alpha-D-galactose + D-Glucose <=> UDP + Lactose (R00503, EC 2.4.1.22). Catalysed by alpha-lactalbumin: Lalba (101833218); beta-1,4-galactosyltransferase 1: B4galt1; beta-1,4-galactosyltransferase 2: B4galt2.
- Lactose <=> alpha-D-Glucose + D-Galactose. Lactose + H2O <=> alpha-D-Glucose + D-Galactose (R01678, EC 3.2.1.108, 3.2.1.23). Catalysed by lactase-phlorizin hydrolase: Lct (101828124); beta-galactosidase: Glb1.
- Raffinose <=> Sucrose. Raffinose + H2O <=> D-Galactose + Sucrose (R01103, EC 3.2.1.22). Catalysed by alpha-galactosidase: Gla (101843049).
- Melibiose <=> D-Glucose. Melibiose + H2O <=> D-Galactose + D-Glucose (R01101, EC 3.2.1.22). Catalysed by alpha-galactosidase: Gla.
- D-Gal alpha 1->6D-Gal alpha 1->6D-Glucose <=> D-Galactose. D-Gal alpha 1->6D-Gal alpha 1->6D-Glucose + H2O <=> D-Galactose + Melibiose (R05549, EC 3.2.1.22). Catalysed by alpha-galactosidase: Gla.
- Raffinose <=> Stachyose. Stachyose + H2O <=> Raffinose + D-Galactose (R03634, EC 3.2.1.22). Catalysed by alpha-galactosidase: Gla.
